Carbon fixation pathways in prokaryotes - Helicobacter pylori Aklavik117
KEGG pathway hpya00720
Organism: Helicobacter pylori Aklavik117 (Prokaryotes > Bacteria > Campylobacterota > Helicobacter)
Derived from the reference map by orthology, which does not show that the pathway is active here.
Class: Metabolism > Energy metabolism

Phosphate acetyltransferase-acetate kinase pathway, acetyl-CoA => acetate (module M00579, complete in this genome)
1. Acetyl-CoA <=> Acetyl phosphate. Acetyl-CoA + Orthophosphate <=> CoA + Acetyl phosphate (R00230, EC 2.3.1.8). Catalysed by phosphate acetyltransferase: HPAKL117_04330.
2. Acetyl phosphate <=> Acetate. ATP + Acetate <=> ADP + Acetyl phosphate (R00315, EC 2.7.2.1). Catalysed by acetate kinase: HPAKL117_04325.

Reductive citrate cycle (Arnon-Buchanan cycle) (module M00173, partly present)
1. Acetyl-CoA => Pyruvate. 2 Reduced ferredoxin + Acetyl-CoA + CO2 + 2 H+ <=> 2 Oxidized ferredoxin + Pyruvate + CoA (R01196, EC 1.2.7.1, 1.2.7.11). Catalysed by pyruvate ferredoxin oxidoreductase alpha subunit: porA (HPAKL117_05200); pyruvate ferredoxin oxidoreductase beta subunit: HPAKL117_05205; pyruvate ferredoxin oxidoreductase delta subunit: porD (HPAKL117_05195); pyruvate ferredoxin oxidoreductase gamma subunit: HPAKL117_05190; 2-oxoglutarate/2-oxoacid ferredoxin oxidoreductase subunit alpha: oorA (HPAKL117_02790); 2-oxoglutarate/2-oxoacid ferredoxin oxidoreductase subunit beta: oorB (HPAKL117_02795). Alternatively: Pyruvate + CoA + Oxidized flavodoxin <=> Acetyl-CoA + CO2 + Reduced flavodoxin (R10866, EC 1.2.8.1). Catalysed by pyruvate synthase (flavodoxin) subunit D: porD.
2. Pyruvate => Phosphoenolpyruvate. ATP + Pyruvate + H2O <=> AMP + Phosphoenolpyruvate + Orthophosphate (R00199, EC 2.7.9.2). Catalysed by pyruvate, water dikinase: HPAKL117_00585.
3. Phosphoenolpyruvate => Oxaloacetate. Reaction R00345. No gene is listed for this step.
4. Oxaloacetate => (S)-Malate. Reaction R00342. No gene is listed for this step.
5. (S)-Malate <=> Fumarate. (S)-Malate <=> Fumarate + H2O (R01082, EC 4.2.1.2). Catalysed by fumarate hydratase, class II: fumC (HPAKL117_06300).
6. Fumarate <=> Succinate. Quinone + Succinate <=> Hydroquinone + Fumarate (R02164, EC 1.3.5.1). Catalysed by succinate dehydrogenase flavoprotein subunit: HPAKL117_00955; succinate dehydrogenase iron-sulfur subunit: frdB (HPAKL117_00950); succinate dehydrogenase subunit C: HPAKL117_00960.
7. Succinate => Succinyl-CoA. Reaction R00405. No gene is listed for this step.
8. Succinyl-CoA => 2-Oxoglutarate. 2 Reduced ferredoxin + Succinyl-CoA + CO2 + 2 H+ <=> 2 Oxidized ferredoxin + 2-Oxoglutarate + CoA (R01197, EC 1.2.7.11, 1.2.7.3). Catalysed by 2-oxoglutarate/2-oxoacid ferredoxin oxidoreductase subunit alpha: oorA; 2-oxoglutarate/2-oxoacid ferredoxin oxidoreductase subunit beta: oorB; 2-oxoglutarate ferredoxin oxidoreductase subunit delta: oorD (HPAKL117_02785); 2-oxoglutarate ferredoxin oxidoreductase subunit gamma: oorC (HPAKL117_02800).
9. 2-Oxoglutarate => Isocitrate. Isocitrate + NADP+ <=> 2-Oxoglutarate + CO2 + NADPH + H+ (R00267, EC 1.1.1.42). Catalysed by isocitrate dehydrogenase: HPAKL117_00115.
10. Isocitrate => cis-Aconitate. Isocitrate <=> cis-Aconitate + H2O (R01900, EC 4.2.1.3). Catalysed by aconitate hydratase 2 / 2-methylisocitrate dehydratase: HPAKL117_03715.
11. cis-Aconitate => Citrate. Citrate <=> cis-Aconitate + H2O (R01325, EC 4.2.1.3). Catalysed by aconitate hydratase 2 / 2-methylisocitrate dehydratase: HPAKL117_03715.
12. Citrate => (3S)-Citryl-CoA. Reaction R01322. No gene is listed for this step.
13. (3S)-Citryl-CoA => Oxaloacetate + Acetyl-CoA. Reaction R00354. No gene is listed for this step.

Further reactions
  Acetyl-CoA => Malonyl-CoA. ATP + Acetyl-CoA + HCO3- <=> ADP + Orthophosphate + Malonyl-CoA (R00742, EC 6.4.1.2). Catalysed by acetyl-CoA carboxylase, biotin carboxylase subunit: HPAKL117_05070; acetyl-CoA carboxylase carboxyl transferase subunit alpha: HPAKL117_02630; acetyl-CoA carboxylase carboxyl transferase subunit beta: HPAKL117_04550; acetyl-CoA carboxylase biotin carboxyl carrier protein: HPAKL117_05065.
  Acetoacetyl-CoA => Acetyl-CoA. 2 Acetyl-CoA <=> CoA + Acetoacetyl-CoA (R00238, EC 2.3.1.9). Catalysed by acetyl-CoA C-acetyltransferase: HPAKL117_03260.
  10-Formyltetrahydrofolate => 5,10-Methenyltetrahydrofolate. 5,10-Methenyltetrahydrofolate + H2O <=> 10-Formyltetrahydrofolate + H+ (R01655, EC 3.5.4.9). Catalysed by methylenetetrahydrofolate dehydrogenase (NADP+) / methenyltetrahydrofolate cyclohydrolase: HPAKL117_02725.
  5,10-Methenyltetrahydrofolate => 5,10-Methylenetetrahydrofolate. 5,10-Methylenetetrahydrofolate + NADP+ <=> 5,10-Methenyltetrahydrofolate + NADPH (R01220, EC 1.5.1.5). Catalysed by methylenetetrahydrofolate dehydrogenase (NADP+) / methenyltetrahydrofolate cyclohydrolase: HPAKL117_02725.

Modules complete in this genome
  Phosphate acetyltransferase-acetate kinase pathway, acetyl-CoA => acetate (M00579)
